Cardiolipin Biosynthesis CL(i-12:0/14:0/16:0/16:0) (SMP0675695)

Organism: Rattus norvegicus
Category: Metabolite Pathway / Metabolic
Propagated by homology from SMP0230940

Summary
Cardiolipin (CL) is an important component of the inner mitochondrial membrane where it constitutes about 20% of the total lipid composition. It is essential for the optimal function of numerous enzymes that are involved in mitochondrial energy metabolism (Wikipedia). Cardiolipin biosynthesis occurs mainly in the mitochondria, but there also exists an alternative synthesis route for CDP-diacylglycerol that takes place in the endoplasmic reticulum. This second route may supplement this pathway. All membrane-localized enzymes are coloured dark green in the image. First, dihydroxyacetone phosphate (or glycerone phosphate) from glycolysis is used by the cytosolic enzyme glycerol-3-phosphate dehydrogenase [NAD(+)] to synthesize sn-glycerol 3-phosphate. Second, the mitochondrial outer membrane enzyme glycerol-3-phosphate acyltransferase esterifies an acyl-group to the sn-1 position of sn-glycerol 3-phosphate to form 1-acyl-sn-glycerol 3-phosphate (lysophosphatidic acid or LPA). Third, the enzyme 1-acyl-sn-glycerol-3-phosphate acyltransferase converts LPA into phosphatidic acid (PA or 1,2-diacyl-sn-glycerol 3-phosphate) by esterifying an acyl-group to the sn-2 position of the glycerol backbone. PA is then transferred to the inner mitochondrial membrane to continue cardiolipin synthesis. Fourth, magnesium-dependent phosphatidate cytidylyltransferase catalyzes the conversion of PA into CDP-diacylglycerol. Fifth, CDP-diacylglycerol--glycerol-3-phosphate 3-phosphatidyltransferase synthesizes phosphatidylglycerophosphate (PGP). Sixth, phosphatidylglycerophosphatase and protein-tyrosine phosphatase dephosphorylates PGP to form phosphatidylglycerol (PG). Last, cardiolipin synthase catalyzes the synthesis of cardiolipin by transferring a phosphatidyl group from a second CDP-diacylglycerol to PG. It requires a divalent metal cation cofactor.

References
PMID 15057822, PMID 22673903, PMID 15489334, PMID 15632090